One subsystem of Phenylobacterium-zucineum (paromita98/RECONSTRUCTION-OF-GENOME-SCALE-METABOLIC-MODEL), a genome-scale metabolic model of Phenylobacterium zucineum: 29 reactions and 1 gene.

1. 3-Hydroxypropionyl-CoA hydro-lyase, EC 4.2.1.17
   3-Hydroxypropanoyl-CoA ⇌ H2O + Acrylyl-CoA  (cytosol)
   Genes: NC_011144_1_3649514_3651364
   KEGG R03045; MetaNetX MNXR100691

2. (S)-3-Hydroxybutanoyl-CoA 3-epimerase, EC 5.1.2.3
   (S)-3-Hydroxybutyryl-CoA ⇌ (R)-3-Hydroxybutanoyl-CoA  (cytosol)
   Genes: NC_011144_1_3649514_3651364
   KEGG R03276; MetaNetX MNXR108069

3. 3-cis-Dodecenoyl-CoA delta3-cis-delta2-trans-isomerase, EC 5.3.3.8
   (3Z)-Dodecenoyl-CoA ⇌ H+ + (2E)-Dodecenoyl-CoA  (cytosol)
   Genes: NC_011144_1_3649514_3651364
   KEGG R04100; MetaNetX MNXR108657

4. (S)-3-Hydroxydodecanoyl-CoA hydro-lyase, EC 4.2.1.17
   (S)-3-Hydroxydodecanoyl-CoA ⇌ H2O + (2E)-Dodecenoyl-CoA  (cytosol)
   Genes: NC_011144_1_3649514_3651364
   KEGG R04170; MetaNetX MNXR97890

5. 3-Hydroxyisopentyl-CoA hydro-lyase, EC 4.2.1.17
   3-Hydroxyisovaleryl-CoA ⇌ H+ + H2O + Dimethylacryloyl-CoA  (cytosol)
   Genes: NC_011144_1_3649514_3651364
   KEGG R04137; MetaNetX MNXR97882

6. (2S,3S)-3-Hydroxy-2-methylbutanoyl-CoA hydro-liase, EC 4.2.1.17
   2-methyl-3-hydroxy-butyryl-CoA ⇌ H2O + Tiglyl-CoA  (cytosol)
   Genes: NC_011144_1_3649514_3651364
   KEGG R04204; MetaNetX MNXR97894

7. Enoyl-CoA-hydratase-1, EC 4.2.1.17
   H+ + H2O + Tiglyl-CoA ⇌ 3-Hydroxy-2-methyl-butyryl-CoA  (cytosol)
   Genes: NC_011144_1_3649514_3651364

8. (S)-3-Hydroxyisobutyryl-CoA hydro-lyase, EC 4.2.1.17
   H2O + Methacrylyl-CoA ⇌ (S)-3-Hydroxyisobutyryl-CoA  (cytosol)
   Genes: NC_011144_1_3649514_3651364
   MetaNetX MNXR97885

9. (S)-3-Hydroxyhexadecanoyl-CoA hydro-lyase, EC 4.2.1.17
   (S)-3-Hydroxyhexadecanoyl-CoA ⇌ H2O + (2E)-Hexadecenoyl-CoA  (cytosol)
   Genes: NC_011144_1_3649514_3651364
   KEGG R04738; MetaNetX MNXR97892

10. (S)-3-Hydroxytetradecanoyl-CoA hydro-lyase, EC 4.2.1.17
   (S)-3-Hydroxytetradecanoyl-CoA ⇌ H2O + (2E)-Tetradecenoyl-CoA  (cytosol)
   Genes: NC_011144_1_3649514_3651364
   KEGG R04740; MetaNetX MNXR97891

11. (S)-Hydroxydecanoyl-CoA hydro-lyase, EC 4.2.1.17
   (S)-Hydroxydecanoyl-CoA ⇌ H2O + (2E)-Decenoyl-CoA  (cytosol)
   Genes: NC_011144_1_3649514_3651364
   KEGG R04744; MetaNetX MNXR97889

12. (S)-Hydroxyoctanoyl-CoA hydro-lyase, EC 4.2.1.17
   (S)-Hydroxyoctanoyl-CoA ⇌ H2O + (2E)-Octenoyl-CoA  (cytosol)
   Genes: NC_011144_1_3649514_3651364
   KEGG R04746; MetaNetX MNXR97888

13. (S)-Hydroxyhexanoyl-CoA hydro-lyase, EC 4.2.1.17
   (S)-Hydroxyhexanoyl-CoA ⇌ H2O + (2E)-Hexenoyl-CoA  (cytosol)
   Genes: NC_011144_1_3649514_3651364
   KEGG R04749; MetaNetX MNXR97886

14. cis,cis-3,6-Dodecadienoyl-CoA delta3-cis-delta2-trans-isomerase, EC 5.3.3.8
   cis,cis-3,6-Dodecadienoyl-CoA ⇌ trans,cis-Lauro-2,6-dienoyl-CoA  (cytosol)
   Genes: NC_011144_1_3649514_3651364
   KEGG R04756; MetaNetX MNXR109096

15. cis-2-Methyl-5-isopropylhexa-2,5-dienoyl-CoA hydro-lyase, EC 4.2.1.17
   H2O + cis-2-Methyl-5-isopropylhexa-2,5-dienoyl-CoA ⇌ 3-Hydroxy-2,6-dimethyl-5-methylene-heptanoyl-CoA  (cytosol)
   Genes: NC_011144_1_3649514_3651364
   KEGG R06411; MetaNetX MNXR110228

16. trans-2-Methyl-5-isopropylhexa-2,5-dienoyl-CoA hydro-lyase, EC 4.2.1.17
   H2O + trans-2-Methyl-5-isopropylhexa-2,5-dienoyl-CoA ⇌ 3-Hydroxy-2,6-dimethyl-5-methylene-heptanoyl-CoA  (cytosol)
   Genes: NC_011144_1_3649514_3651364
   KEGG R06412; MetaNetX MNXR110229

17. (3S)-3-hydroxyacyl-CoA hydro-lyase, EC 4.2.1.17
   H2O + 5-Carboxy-2-pentenoyl-CoA ⇌ H+ + (3S)-3-Hydroxyadipyl-CoA  (cytosol)
   Genes: NC_011144_1_3649514_3651364
   MetaNetX MNXR110666

18. (3S)-3-Hydroxyacyl-CoA hydro-lyase, EC 4.2.1.17
   (S)-3-Hydroxyacyl-CoA ⇌ H2O + trans-2-Enoyl-CoA  (cytosol)
   Genes: NC_011144_1_3649514_3651364
   KEGG R02685; MetaNetX MNXR107667

19. (3R)-3-Hydroxyacyl-CoA hydro-lyase, EC 4.2.1.17
   (R)-3-Hydroxyacyl-CoA ⇌ H2O + cis-2,3-Dehydroacyl-CoA  (cytosol)
   Genes: NC_011144_1_3649514_3651364
   KEGG R03224; MetaNetX MNXR108030

20. (S)-3-Hydroxycapryloyl-CoA 3-epimerase, EC 5.1.2.3
   (S)-3-Hydroxycapryloyl-CoA ⇌ (R)-3-Hydroxycapryloyl-CoA  (cytosol)
   Genes: NC_011144_1_3649514_3651364

21. rxn07679, EC 4.2.1.17
   3-Hydroxy-OPC8-CoA ⇌ H2O + trans-2-Enoyl-OPC8-CoA  (cytosol)
   Genes: NC_011144_1_3649514_3651364
   KEGG R07889; MetaNetX MNXR111472

22. rxn07683, EC 4.2.1.17
   3-Hydroxy-OPC6-CoA ⇌ H2O + trans-2-Enoyl-OPC6-CoA  (cytosol)
   Genes: NC_011144_1_3649514_3651364
   KEGG R07893; MetaNetX MNXR111476

23. rxn07687, EC 4.2.1.17
   3-Hydroxy-OPC4-CoA ⇌ H2O + trans-2-Enoyl-OPC4-CoA  (cytosol)
   Genes: NC_011144_1_3649514_3651364
   KEGG R07897; MetaNetX MNXR111480

24. 3-hydroxy-5-methylhex-4-enoyl-CoA hydro-lyase, EC 4.2.1.17
   H2O + (2E)-5-Methylhexa-2,4-dienoyl-CoA ⇌ 3-Hydroxy-5-methylhex-4-enoyl-CoA  (cytosol)
   Genes: NC_011144_1_3649514_3651364
   KEGG R08093; MetaNetX MNXR111672

25. 3-hydroxyacyl-CoA dehydratase (3-hydroxyoctadecanoyl-CoA), EC 4.2.1.17
   (S)-3-Hydroxyoctadecanoyl-CoA ⇌ H2O + (2E)-Octadecenoyl-CoA  (cytosol)
   Genes: NC_011144_1_3649514_3651364

26. hexadecenoyl-coa cis-trans isomerization, EC 5.3.3.8
   Hexadecenoyl-CoA → H+ + (2E)-Hexadecenoyl-CoA  (cytosol)
   Genes: NC_011144_1_3649514_3651364

27. Octadecenoyl-coa cis-trans isomerization, EC 5.3.3.8
   Octadecenoyl-CoA → (2E)-Octadecenoyl-CoA  (cytosol)
   Genes: NC_011144_1_3649514_3651364

28. tetradecenoyl-coa cis-trans isomerization, EC 5.3.3.8
   Tetradecenoyl-CoA → H+ + (2E)-Tetradecenoyl-CoA  (cytosol)
   Genes: NC_011144_1_3649514_3651364

29. Enoyl-CoA hydratase, EC 4.2.1.17
   H+ + H2O + Methacrylyl-CoA ⇌ 3-Hydroxyisobutyryl-CoA  (cytosol)
   Genes: NC_011144_1_3649514_3651364

Subsystem: unsaturated, even numbered fatty acid beta-oxidation